Cardiolipin Biosynthesis CL(i-14:0/i-19:0/a-21:0/a-21:0) (SMP0474843)

Organism: Homo sapiens
Category: Metabolite Pathway / Metabolic

Description:
Cardiolipin (CL) is an important component of the inner mitochondrial membrane where it constitutes about 20% of the total lipid composition. It is essential for the optimal function of numerous enzymes that are involved in mitochondrial energy metabolism (Wikipedia). Cardiolipin biosynthesis occurs mainly in the mitochondria, but there also exists an alternative synthesis route for CDP-diacylglycerol that takes place in the endoplasmic reticulum. This second route may supplement this pathway. All membrane-localized enzymes are coloured dark green in the image. First, dihydroxyacetone phosphate (or glycerone phosphate) from glycolysis is used by the cytosolic enzyme glycerol-3-phosphate dehydrogenase [NAD(+)] to synthesize sn-glycerol 3-phosphate. Second, the mitochondrial outer membrane enzyme glycerol-3-phosphate acyltransferase esterifies an acyl-group to the sn-1 position of sn-glycerol 3-phosphate to form 1-acyl-sn-glycerol 3-phosphate (lysophosphatidic acid or LPA). Third, the enzyme 1-acyl-sn-glycerol-3-phosphate acyltransferase converts LPA into phosphatidic acid (PA or 1,2-diacyl-sn-glycerol 3-phosphate) by esterifying an acyl-group to the sn-2 position of the glycerol backbone. PA is then transferred to the inner mitochondrial membrane to continue cardiolipin synthesis. Fourth, magnesium-dependent phosphatidate cytidylyltransferase catalyzes the conversion of PA into CDP-diacylglycerol. Fifth, CDP-diacylglycerol--glycerol-3-phosphate 3-phosphatidyltransferase synthesizes phosphatidylglycerophosphate (PGP). Sixth, phosphatidylglycerophosphatase and protein-tyrosine phosphatase dephosphorylates PGP to form phosphatidylglycerol (PG). Last, cardiolipin synthase catalyzes the synthesis of cardiolipin by transferring a phosphatidyl group from a second CDP-diacylglycerol to PG. It requires a divalent metal cation cofactor.

References:
PMID 16678169, PMID 21173190, PMID 22409430, PMID 24549054, PMID 7772607, PMID 14702039, PMID 17974005